Reactions with no subsystem in an organism or community that the file does not name (part 106 of 162)
Subsystem of consensus_com (YunliEricHsieh/IMIC), a genome-scale metabolic model of an organism or community that the file does not name. It holds 46886 reactions and 11786 genes.

29615. MNXR151407_c14
   MNXM741664 + MNXM315 → MNXM741553 + MNXM730221  (cytosol_14)
   Genes: HLV39_RS13855

29616. MNXR140524_c14
   MNXM730221 + MNXM76 → MNXM741664 + MNXM153  (cytosol_14)
   Genes: HLV39_RS13855

29617. MNXR105000_c14
   MNXM741173 + MNXM153 → MNXM20 + MNXM76  (cytosol_14)
   Genes: HLV39_RS04710

29618. MNXR95186_c14
   MNXM192 + MNXM20 → MNXM172 + MNXM741173  (cytosol_14)
   Genes: HLV39_RS11480

29619. MNXR104540_c14
   H2O + MNXM8 + MNXM172 → 2 MNXM1 + MNXM25 + MNXM10  (cytosol_14)
   Genes: HLV39_RS01365 or HLV39_RS08530

29620. MNXR106390_c14
   MNXM3 + MNXM10 → MNXM1 + MNXM738702 + MNXM40333  (cytosol_14)
   Genes: HLV39_RS12605

29621. MNXR96880_c14
   2 MNXM1 + MNXM735438 + MNXM735625 → 2 H2O + 2 MNXM13 + MNXM351  (cytosol_14)
   Genes: HLV39_RS03355 or HLV39_RS11315

29622. MNXR187624_c14_r
   MNXM13 + MNXM740696 + MNXM725936 → MNXM731940 + MNXM728993  (cytosol_14)
   Genes: HLV39_RS05725 or HLV39_RS08595

29623. MNXR187624_c14
   MNXM731940 + MNXM728993 → MNXM13 + MNXM740696 + MNXM725936  (cytosol_14)
   Genes: HLV39_RS05725 or HLV39_RS08595

29624. MNXR150752_c14
   MNXM1 + MNXM738702 + MNXM725936 → MNXM5 + MNXM741742  (cytosol_14)
   Genes: HLV39_RS08605

29625. MNXR96121_c14
   MNXM5 + MNXM2125 → MNXM1 + MNXM738702 + MNXM114087  (cytosol_14)
   Genes: HLV39_RS00325 or HLV39_RS14005

29626. MNXR96121_c14_r
   MNXM1 + MNXM738702 + MNXM114087 → MNXM5 + MNXM2125  (cytosol_14)
   Genes: HLV39_RS00325 or HLV39_RS14005

29627. MNXR104834_c14
   MNXM2125 → MNXM29 + MNXM75  (cytosol_14)
   Genes: HLV39_RS14250

29628. MNXR100450_c14
   MNXM3 + MNXM29 + MNXM735669 → MNXM1 + MNXM9 + MNXM40333 + MNXM490899  (cytosol_14)
   Genes: HLV39_RS01730

29629. MNXR155392_c14
   MNXM1 + H2O + MNXM761 → MNXM729302 + MNXM158  (cytosol_14)
   Genes: HLV39_RS07995 or HLV39_RS09850

29630. MNXR188980_c14
   MNXM1104453 + MNXM158 → MNXM11 + MNXM1104823  (cytosol_14)
   Genes: HLV39_RS01710 or HLV39_RS09325

29631. MNXR188529_c14
   H2O + MNXM1104823 → MNXM9 + MNXM1103104  (cytosol_14)
   Genes: HLV39_RS05110

29632. MNXR189906_c14
   MNXM1103428 + MNXM1103104 → MNXM1 + MNXM1104559 + MNXM1104823  (cytosol_14)

29633. MNXR147650_c14_r
   MNXM9 + MNXM1104559 + MNXM1104182 → MNXM1 + MNXM727276 + MNXM1103428 + MNXM1747  (cytosol_14)
   Genes: HLV39_RS04170 and HLV39_RS04165

29634. MNXR147043_c14
   MNXM727276 + MNXM25 + MNXM1103428 → MNXM9 + MNXM1104774 + MNXM1104559  (cytosol_14)
   Genes: HLV39_RS04170 and HLV39_RS04165

29635. MNXR188864_c14
   MNXM1 + MNXM738702 + MNXM1104774 → MNXM5 + MNXM727276 + MNXM172  (cytosol_14)
   Genes: HLV39_RS08530

29636. MNXR104541_c14
   H2O + MNXM5 + MNXM172 → 2 MNXM1 + MNXM738702 + MNXM25  (cytosol_14)
   Genes: HLV39_RS01365 or HLV39_RS08530 or HLV39_RS12500

29637. MNXR155462_c14
   2 MNXM1 + H2O + MNXM1105936 + MNXM1094430 → MNXM1105762 + MNXM729302 + MNXM732866  (cytosol_14)
   Genes: HLV39_RS01420

29638. MNXR146494_c14
   MNXM1105762 + MNXM232 → MNXM1 + MNXM191 + MNXM1105937  (cytosol_14)
   Genes: HLV39_RS04205 or HLV39_RS04200

29639. MNXR192649_c14
   H2O + MNXM1105937 → 2 MNXM1 + MNXM728294 + MNXM1105928  (cytosol_14)
   Genes: HLV39_RS01040 or HLV39_RS13785

29640. MNXR192658_c14
   2 MNXM1 + MNXM10 + MNXM1105928 → MNXM8 + MNXM1107623  (cytosol_14)

29641. MNXR159783_c14
   MNXM735438 + MNXM1107623 + MNXM218 → 6 MNXM1 + MNXM75 + MNXM1105927 + MNXM107  (cytosol_14)
   Genes: HLV39_RS10215

29642. MNXR106692_c14
   MNXM1 + MNXM732620 + MNXM75 + MNXM107 → H2O + MNXM735438 + MNXM732511  (cytosol_14)
   Genes: HLV39_RS03510

29643. MNXR106692_c14_r
   H2O + MNXM735438 + MNXM732511 → MNXM1 + MNXM732620 + MNXM75 + MNXM107  (cytosol_14)
   Genes: HLV39_RS03510

29644. MNXR151872_c14
   8 MNXM1 + MNXM107 + 6 MNXM731962 → 2 H2O + MNXM729302 + 6 MNXM731953  (cytosol_14)
   Genes: HLV39_RS11395

29645. MNXR100024_c14
   MNXM3 + MNXM729302 + MNXM741173 → MNXM1 + MNXM9 + MNXM40333 + MNXM37  (cytosol_14)
   Genes: HLV39_RS14580

29646. MNXR155472_c14
   MNXM1 + H2O + MNXM1092497 → MNXM421 + MNXM331  (cytosol_14)

29647. MNXR100288_c14
   MNXM331 → MNXM741173  (cytosol_14)
   Genes: HLV39_RS13820

29648. MNXR100277_c14
   MNXM3 + MNXM741173 → MNXM40333 + MNXM1280  (cytosol_14)
   Genes: HLV39_RS14175

29649. MNXR99896_c14
   MNXM1 + MNXM738702 + MNXM1280 → MNXM5 + MNXM9 + MNXM1093051  (cytosol_14)
   Genes: HLV39_RS13165

29650. MNXR153703_c14
   MNXM1093051 → MNXM1 + H2O + MNXM1105060  (cytosol_14)
   Genes: none (spontaneous)

29651. MNXR106651_c14
   2 H2O + MNXM5 + MNXM1105060 → MNXM1 + MNXM738702 + MNXM741173  (cytosol_14)
   Genes: HLV39_RS00420 or HLV39_RS00495 or HLV39_RS06690 or HLV39_RS08530 or HLV39_RS12500 or HLV39_RS13930

29652. MNXR190874_c14
   MNXM1 + MNXM529 → MNXM13 + MNXM1106164  (cytosol_14)
   Genes: HLV39_RS15075

29653. MNXR146630_c14
   MNXM3 + MNXM1106164 + MNXM741612 → MNXM1 + MNXM9 + MNXM40333 + MNXM739165  (cytosol_14)
   Genes: HLV39_RS12985

29654. MNXR153302_c14
   MNXM1 + MNXM1103718 + MNXM737414 → MNXM11 + MNXM736328  (cytosol_14)
   Genes: HLV39_RS12005

29655. MNXR146738_c14_r
   MNXM1 + MNXM11 + MNXM728294 + MNXM741267 → MNXM3 + MNXM199 + MNXM90885  (cytosol_14)
   Genes: HLV39_RS04950 or HLV39_RS14155

29656. MNXR105183_c14
   H2O + MNXM8 + MNXM199 → MNXM1 + MNXM10 + MNXM729302 + MNXM732866  (cytosol_14)
   Genes: HLV39_RS06785

29657. MNXR99876_c14
   MNXM1 + MNXM10 + MNXM77 → MNXM8 + MNXM66  (cytosol_14)
   Genes: HLV39_RS03345

29658. MNXR99854_c14
   MNXM726234 + MNXM66 → MNXM740692 + MNXM1103432  (cytosol_14)
   Genes: HLV39_RS08600 or HLV39_RS13810

29659. MNXR135724_c14
   MNXM1 + MNXM1103432 + MNXM726235 → MNXM90509 + MNXM740696  (cytosol_14)
   Genes: HLV39_RS12615

29660. MNXR152849_c14
   MNXM1104266 + MNXM740696 → MNXM727276 + MNXM727677  (cytosol_14)
   Genes: HLV39_RS00110 or HLV39_RS03505 or HLV39_RS02910 or HLV39_RS06845 or HLV39_RS08535 or HLV39_RS09830 or HLV39_RS09880 or HLV39_RS10055 or HLV39_RS10060 or HLV39_RS10155 or HLV39_RS10170 or HLV39_RS10190 or HLV39_RS10345 or HLV39_RS10255 or HLV39_RS12705 or HLV39_RS12825

29661. MNXR190484_c14
   MNXM3 + MNXM727276 + MNXM729595 → MNXM11 + MNXM728294 + MNXM1103802  (cytosol_14)
   Genes: HLV39_RS09890 or HLV39_RS11160

29662. MNXR190494_c14
   MNXM727276 + MNXM1103802 → 2 MNXM1104266  (cytosol_14)
   Genes: HLV39_RS04230

29663. MNXR109490_c14
   MNXM1104266 + MNXM1104944 → MNXM1 + MNXM727276 + MNXM1105798  (cytosol_14)
   Genes: HLV39_RS02425

29664. MNXR106519_c14
   MNXM1 + MNXM1101474 + MNXM1105798 → MNXM11 + MNXM1104529  (cytosol_14)
   Genes: HLV39_RS02425

29665. MNXR146653_c14
   MNXM73 + MNXM1104529 → MNXM9 + MNXM731472  (cytosol_14)
   Genes: HLV39_RS07480

29666. MNXR152004_c14
   MNXM1 + MNXM738702 + MNXM731472 → MNXM5 + MNXM1107410  (cytosol_14)
   Genes: HLV39_RS08065

29667. MNXR152000_c14
   MNXM3 + MNXM1105732 + MNXM1107410 → MNXM1 + MNXM9 + MNXM40333 + MNXM732162  (cytosol_14)
   Genes: HLV39_RS13015 or HLV39_RS13235

29668. MNXR153304_c14
   MNXM1 + MNXM90512 + MNXM1103718 → MNXM11 + MNXM736325  (cytosol_14)
   Genes: HLV39_RS12005

29669. MNXR108458_c14_r
   MNXM1 + MNXM11 + MNXM92324 → MNXM1103553 + MNXM92760  (cytosol_14)
   Genes: HLV39_RS01810 or HLV39_RS08945 or HLV39_RS08305

29670. MNXR189646_c14
   H2O + MNXM1103553 → MNXM1 + MNXM39 + MNXM397  (cytosol_14)
   Genes: HLV39_RS01785

29671. MNXR190200_c14
   MNXM1 + MNXM1103718 + MNXM731668 → MNXM11 + MNXM1104403  (cytosol_14)
   Genes: HLV39_RS12005

29672. MNXR96560_c14
   MNXM1104403 + MNXM1105941 → MNXM1 + MNXM1103302 + MNXM12646  (cytosol_14)

29673. MNXR188531_c14
   H2O + MNXM1103302 → MNXM9 + MNXM1104207  (cytosol_14)
   Genes: HLV39_RS05110 or HLV39_RS10175

29674. MNXR145632_c14
   MNXM9 + MNXM1104039 → MNXM1106065 + MNXM1104617  (cytosol_14)

29675. MNXR101711_c14
   MNXM1104617 → MNXM148336  (cytosol_14)

29676. MNXR101706_c14
   H2O + MNXM148336 → MNXM1106000 + MNXM1106022  (cytosol_14)

29677. MNXR187724_c14
   MNXM9 + MNXM1106000 → H2O + MNXM1104316  (cytosol_14)
   Genes: HLV39_RS13720

29678. MNXR191970_c14
   H2O + MNXM1104316 → MNXM1137670 + MNXM1105858  (cytosol_14)

29679. MNXR191107_c14
   MNXM1105858 → MNXM1105856  (cytosol_14)
   Genes: HLV39_RS15520

29680. MNXR191105_c14
   MNXM5 + MNXM1105856 → MNXM1 + MNXM738702 + MNXM1104491  (cytosol_14)
   Genes: HLV39_RS08395

29681. MNXR188641_c14
   H2O + MNXM1104491 → MNXM1 + MNXM734080  (cytosol_14)
   Genes: HLV39_RS09750 or HLV39_RS08390

29682. MNXR153308_c14
   MNXM1 + MNXM90510 + MNXM1103718 → MNXM11 + MNXM736316  (cytosol_14)
   Genes: HLV39_RS12005

29683. MNXR153042_c14_r
   MNXM1 + MNXM11 + MNXM728294 + MNXM730168 → MNXM3 + MNXM1108206 + MNXM90752  (cytosol_14)
   Genes: HLV39_RS07980

29684. MNXR153021_c14
   H2O + MNXM3 + MNXM37 + MNXM1108206 → MNXM1 + MNXM11 + MNXM728294 + MNXM741173 + MNXM1107821  (cytosol_14)
   Genes: HLV39_RS02730

29685. MNXR153029_c14
   MNXM3 + MNXM1107821 + MNXM90665 → MNXM1 + MNXM11 + MNXM728294 + MNXM741178  (cytosol_14)

29686. MNXR145486_c14_r
   MNXM1 + MNXM11 + MNXM728294 + MNXM741246 → MNXM3 + MNXM1106164 + MNXM90881  (cytosol_14)
   Genes: HLV39_RS13665

29687. MNXR145486_c14
   MNXM3 + MNXM1106164 + MNXM90881 → MNXM1 + MNXM11 + MNXM728294 + MNXM741246  (cytosol_14)
   Genes: HLV39_RS13665

29688. MNXR136150_c14_r
   MNXM1 + MNXM11 + MNXM728294 + MNXM18743 → MNXM3 + MNXM727276 + MNXM8601  (cytosol_14)
   Genes: HLV39_RS04510

29689. MNXR94776_c14
   MNXM3 + MNXM236 + MNXM729358 → MNXM11 + MNXM728294 + MNXM737492  (cytosol_14)

29690. MNXR136151_c14_r
   MNXM1 + MNXM11 + MNXM728294 + MNXM16086 → MNXM3 + MNXM727276 + MNXM8600  (cytosol_14)
   Genes: HLV39_RS04510

29691. MNXR94777_c14
   MNXM3 + MNXM1107708 + MNXM3455 → MNXM11 + MNXM728294 + MNXM731815  (cytosol_14)

29692. MNXR136152_c14_r
   MNXM1 + MNXM11 + MNXM728294 + MNXM18744 → MNXM3 + MNXM727276 + MNXM8602  (cytosol_14)
   Genes: HLV39_RS04510

29693. MNXR95143_c14
   MNXM740692 + MNXM3 + MNXM1107900 → MNXM89949 + MNXM11 + MNXM728294  (cytosol_14)
   Genes: HLV39_RS08600

29694. MNXR190476_c14_r
   MNXM11 + MNXM3196 → MNXM1104453 + MNXM1156  (cytosol_14)

29695. MNXR188137_c14
   H2O + MNXM37 + MNXM1104453 → MNXM11 + MNXM741173 + MNXM1104549  (cytosol_14)
   Genes: HLV39_RS03110

29696. MNXR188698_c14
   MNXM3 + MNXM29 + MNXM1104549 → MNXM1 + MNXM9 + MNXM40333 + MNXM1104522  (cytosol_14)
   Genes: HLV39_RS00690

29697. MNXR165700_c14
   MNXM1102376 + MNXM1104522 → MNXM1 + MNXM1103936 + MNXM1094915  (cytosol_14)
   Genes: HLV39_RS05015

29698. MNXR165854_c14
   H2O + MNXM3 + MNXM37 + MNXM1094915 → MNXM1 + MNXM9 + MNXM40333 + MNXM741173 + MNXM1094916  (cytosol_14)
   Genes: HLV39_RS11585

29699. MNXR108734_c14
   MNXM3 + MNXM1094916 → MNXM1 + MNXM9 + MNXM40333 + MNXM1105983  (cytosol_14)
   Genes: HLV39_RS05010

29700. MNXR136143_c14
   H2O + MNXM1105983 → MNXM9 + 0.5 MNXM735438 + MNXM734590 + MNXM1104899  (cytosol_14)
   Genes: HLV39_RS09070

29701. MNXR188235_c14
   MNXM3 + MNXM1104899 → MNXM1 + MNXM1104391 + MNXM40333  (cytosol_14)
   Genes: HLV39_RS01265 or HLV39_RS15600

29702. MNXR103045_c14
   MNXM3 + MNXM1104391 → MNXM1101289 + MNXM40333  (cytosol_14)
   Genes: HLV39_RS15600

29703. MNXR94806_c14
   H2O + MNXM1101289 → MNXM1 + MNXM1104391 + MNXM9  (cytosol_14)
   Genes: HLV39_RS08185

29704. MNXR153310_c14
   MNXM1 + MNXM1103718 + MNXM737489 → MNXM11 + MNXM736453  (cytosol_14)
   Genes: HLV39_RS12005

29705. MNXR146535_c14_r
   MNXM11 + MNXM5574 → MNXM1104453 + MNXM740930  (cytosol_14)

29706. MNXR145113_c14
   MNXM1104453 + MNXM733114 → MNXM11 + MNXM1101285  (cytosol_14)
   Genes: HLV39_RS01175

29707. MNXR95451_c14_r
   MNXM11 + MNXM40333 → MNXM728294 + MNXM332  (cytosol_14)
   Genes: HLV39_RS13795

29708. MNXR162300_c14
   47 MNXM3 + MNXM332 → 47 MNXM40333 + MNXM1094021  (cytosol_14)
   Genes: HLV39_RS01115

29709. MNXR162300_c14_r
   47 MNXM40333 + MNXM1094021 → 47 MNXM3 + MNXM332  (cytosol_14)
   Genes: HLV39_RS01115

29710. MNXR95451_c14
   MNXM728294 + MNXM332 → MNXM11 + MNXM40333  (cytosol_14)
   Genes: HLV39_RS13795

29711. MNXR159751_c14
   MNXM40333 + MNXM1093420 → MNXM1 + MNXM738702 + MNXM728294 + MNXM9  (cytosol_14)
   Genes: HLV39_RS07155

29712. MNXR153312_c14
   MNXM1 + MNXM1103718 + MNXM90511 → MNXM11 + MNXM736319  (cytosol_14)
   Genes: HLV39_RS12005

29713. MNXR102596_c14
   MNXM66 + MNXM736319 → MNXM1 + MNXM1103302 + MNXM5269  (cytosol_14)
   Genes: HLV39_RS05000 or HLV39_RS03995

29714. MNXR190816_c14
   H2O + MNXM1103302 → MNXM1104056 + MNXM761  (cytosol_14)
   Genes: HLV39_RS01380

29715. MNXR104868_c14
   MNXM1104056 + MNXM186 → MNXM739945 + MNXM733314  (cytosol_14)
   Genes: HLV39_RS06145

29716. MNXR145949_c14
   MNXM3 + MNXM733314 → MNXM1 + MNXM40333 + MNXM507505  (cytosol_14)
   Genes: HLV39_RS13230

29717. MNXR153314_c14
   MNXM1 + H2O + MNXM286 → MNXM729302 + MNXM728062  (cytosol_14)
   Genes: none (spontaneous)

29718. MNXR145805_c14
   H2O + MNXM728062 → MNXM1 + MNXM11 + MNXM1922  (cytosol_14)
   Genes: HLV39_RS15180

29719. MNXR102031_c14
   H2O + MNXM1922 → MNXM9 + MNXM935  (cytosol_14)
   Genes: HLV39_RS01665 or HLV39_RS05110 or HLV39_RS10925

29720. MNXR146182_c14
   MNXM9 + MNXM935 → MNXM732487 + MNXM1108138  (cytosol_14)

29721. MNXR146101_c14
   MNXM1108138 → MNXM732594  (cytosol_14)

29722. MNXR153400_c14
   MNXM732594 → MNXM75 + MNXM739945  (cytosol_14)

29723. MNXR146501_c14
   MNXM739945 + MNXM733314 → MNXM1107898 + MNXM258  (cytosol_14)
   Genes: HLV39_RS09040

29724. MNXR144996_c14
   MNXM37 + MNXM1107898 → MNXM741173 + MNXM1104065  (cytosol_14)
   Genes: HLV39_RS02420

29725. MNXR115917_c14
   H2O + MNXM1104065 → MNXM729302 + MNXM1107898  (cytosol_14)
   Genes: HLV39_RS09750

29726. MNXR145952_c14
   MNXM3 + MNXM1107898 → MNXM1 + MNXM40333 + MNXM1106095  (cytosol_14)
   Genes: HLV39_RS13230

29727. MNXR147046_c14
   H2O + MNXM1106095 → MNXM9 + MNXM1107898  (cytosol_14)

29728. MNXR106669_c14
   MNXM9 + MNXM1107898 → H2O + MNXM280 + MNXM258  (cytosol_14)
   Genes: HLV39_RS01235

29729. MNXR97218_c14
   H2O + MNXM73 + MNXM258 → MNXM9 + MNXM1219  (cytosol_14)
   Genes: HLV39_RS00825 or HLV39_RS03145 or HLV39_RS09050

29730. MNXR153354_c14
   MNXM1219 → MNXM9 + MNXM736874  (cytosol_14)
   Genes: HLV39_RS14275

29731. MNXR153359_c14
   MNXM736874 → H2O + MNXM611  (cytosol_14)
   Genes: HLV39_RS15695

29732. MNXR195432_c14
   MNXM611 → H2O + MNXM1137688  (cytosol_14)

29733. MNXR195373_c14
   MNXM735438 + MNXM1137688 → 2 MNXM1 + MNXM1134  (cytosol_14)

29734. MNXR145736_c14
   MNXM1 + MNXM1134 → MNXM726915  (cytosol_14)

29735. MNXR155694_c14
   MNXM1 + H2O + MNXM360 → MNXM729302 + MNXM452  (cytosol_14)
   Genes: HLV39_RS05035

29736. MNXR97822_c14
   H2O + MNXM452 → MNXM1 + MNXM11 + MNXM234  (cytosol_14)
   Genes: HLV39_RS01040

29737. MNXR190283_c14
   MNXM1 + H2O + MNXM1103718 → MNXM729302 + MNXM1101474  (cytosol_14)
   Genes: HLV39_RS05035

29738. MNXR190850_c14
   H2O + MNXM3 + MNXM37 + MNXM1101474 → 2 MNXM1 + MNXM9 + MNXM40333 + MNXM741173 + MNXM1103718  (cytosol_14)
   Genes: HLV39_RS05145

29739. MNXR153215_c14
   MNXM1 + MNXM1103718 + MNXM730435 → MNXM11 + MNXM730948  (cytosol_14)
   Genes: HLV39_RS05125

29740. MNXR153163_c14
   MNXM3 + MNXM730948 → MNXM1 + MNXM40333 + MNXM1641  (cytosol_14)
   Genes: HLV39_RS13385

29741. MNXR188381_c14
   MNXM1641 → MNXM1103302 + MNXM1168  (cytosol_14)
   Genes: HLV39_RS05120

29742. MNXR155303_c14_r
   MNXM1 + MNXM1103302 + MNXM736425 → MNXM734041 + MNXM1104403  (cytosol_14)

29743. MNXR155303_c14
   MNXM734041 + MNXM1104403 → MNXM1 + MNXM1103302 + MNXM736425  (cytosol_14)

29744. MNXR147433_c14_r
   MNXM1103302 + MNXM740943 → MNXM66 + MNXM732256  (cytosol_14)
   Genes: HLV39_RS03995

29745. MNXR99856_c14
   MNXM162426 + MNXM66 → MNXM740692 + MNXM91053  (cytosol_14)
   Genes: HLV39_RS08600 or HLV39_RS13810

29746. MNXR95146_c14
   MNXM740692 + MNXM3 + MNXM402 → MNXM11 + MNXM728294 + MNXM726234  (cytosol_14)
   Genes: HLV39_RS08600

29747. MNXR99087_c14
   H2O + MNXM726234 → MNXM1 + MNXM740692 + MNXM402  (cytosol_14)
   Genes: HLV39_RS03625 or HLV39_RS12635

29748. MNXR134418_c14
   MNXM1 + MNXM738702 + MNXM807 → MNXM5 + MNXM480  (cytosol_14)
   Genes: HLV39_RS00220

29749. MNXR188900_c14
   H2O + MNXM1104774 + MNXM480 → MNXM727276 + MNXM1563  (cytosol_14)

29750. MNXR104301_c14_r
   MNXM741173 + MNXM1563 → MNXM20 + MNXM729177  (cytosol_14)
   Genes: HLV39_RS00045 or HLV39_RS11480

29751. MNXR95388_c14
   MNXM20 + MNXM817 → MNXM741173 + MNXM1062  (cytosol_14)
   Genes: HLV39_RS00045 or HLV39_RS11480

29752. MNXR101860_c14
   H2O + MNXM1062 → MNXM26 + MNXM1093051  (cytosol_14)
   Genes: HLV39_RS04560

29753. MNXR103352_c14
   H2O + MNXM8 + MNXM1093051 → 2 MNXM1 + MNXM10 + MNXM741173  (cytosol_14)
   Genes: HLV39_RS06690

29754. MNXR152952_c14
   2 MNXM1 + MNXM10 + MNXM144 → H2O + MNXM8 + MNXM736082  (cytosol_14)
   Genes: HLV39_RS00420 or HLV39_RS00495 or HLV39_RS01365 or HLV39_RS05430 or HLV39_RS06605 or HLV39_RS08530 or HLV39_RS12500 or HLV39_RS13475 or HLV39_RS13930 or HLV39_RS14040

29755. MNXR152952_c14_r
   H2O + MNXM8 + MNXM736082 → 2 MNXM1 + MNXM10 + MNXM144  (cytosol_14)
   Genes: HLV39_RS00420 or HLV39_RS00495 or HLV39_RS01365 or HLV39_RS05430 or HLV39_RS06605 or HLV39_RS08530 or HLV39_RS12500 or HLV39_RS13475 or HLV39_RS13930 or HLV39_RS14040

29756. MNXR102303_c14
   2 MNXM1 + MNXM10 + MNXM1105060 → MNXM114 + MNXM8  (cytosol_14)
   Genes: HLV39_RS15205

29757. MNXR146137_c14
   MNXM114 + MNXM3 + MNXM90667 → 2 MNXM1 + MNXM11 + MNXM728294 + MNXM732984  (cytosol_14)
   Genes: HLV39_RS08060

29758. MNXR190914_c14
   MNXM1 + MNXM738702 + MNXM281 → MNXM5 + MNXM1103936  (cytosol_14)
   Genes: HLV39_RS10180 or HLV39_RS13115

29759. MNXR190916_c14
   MNXM8 + MNXM1103936 → MNXM1 + MNXM10 + MNXM281  (cytosol_14)
   Genes: HLV39_RS05655 or HLV39_RS13115

29760. MNXR107392_c14
   MNXM1 + MNXM10 + MNXM835 → MNXM8 + MNXM3002  (cytosol_14)
   Genes: HLV39_RS06250 or HLV39_RS13935

29761. MNXR107392_c14_r
   MNXM8 + MNXM3002 → MNXM1 + MNXM10 + MNXM835  (cytosol_14)
   Genes: HLV39_RS06250 or HLV39_RS13935

29762. MNXR95727_c14
   MNXM1 + MNXM10 + MNXM821 → MNXM8 + MNXM6396  (cytosol_14)
   Genes: HLV39_RS02575 or HLV39_RS04640 or HLV39_RS10545

29763. MNXR95727_c14_r
   MNXM8 + MNXM6396 → MNXM1 + MNXM10 + MNXM821  (cytosol_14)
   Genes: HLV39_RS02575 or HLV39_RS04640 or HLV39_RS10545

29764. MNXR107871_c14
   MNXM1 + MNXM10 + MNXM1103496 → MNXM716 + MNXM8  (cytosol_14)
   Genes: HLV39_RS00420 or HLV39_RS00495 or HLV39_RS01365 or HLV39_RS05430 or HLV39_RS06605 or HLV39_RS08530 or HLV39_RS12500 or HLV39_RS13475

29765. MNXR190634_c14
   MNXM727276 + MNXM8 + MNXM20 → MNXM1104774 + MNXM10 + MNXM13  (cytosol_14)
   Genes: HLV39_RS04180 or HLV39_RS03810 or (HLV39_RS04175 and HLV39_RS04185)

29766. MNXR126204_c14
   MNXM1 + MNXM10 + MNXM1104649 → MNXM8 + MNXM1105985  (cytosol_14)
   Genes: HLV39_RS00635 or HLV39_RS12775 or HLV39_RS12795 or HLV39_RS14045 or HLV39_RS13245

29767. MNXR190541_c14
   MNXM735438 + 2 MNXM1105985 → 2 H2O + 2 MNXM1104649  (cytosol_14)
   Genes: HLV39_RS07040

29768. MNXR190958_c14
   H2O + MNXM1104649 → MNXM1104693  (cytosol_14)
   Genes: HLV39_RS01390 or HLV39_RS07035 or HLV39_RS10285 or HLV39_RS12110 or HLV39_RS14050

29769. MNXR188214_c14
   MNXM8 + MNXM1104693 → MNXM1 + MNXM10 + MNXM1104585  (cytosol_14)
   Genes: HLV39_RS08520 or HLV39_RS12780

29770. MNXR152340_c14
   MNXM1 + MNXM10 + MNXM731472 → MNXM8 + MNXM1107410  (cytosol_14)
   Genes: HLV39_RS08065

29771. MNXR140928_c14
   MNXM3 + MNXM1107671 + MNXM1107410 → MNXM1 + MNXM9 + MNXM40333 + MNXM1446  (cytosol_14)
   Genes: HLV39_RS13235

29772. MNXR146695_c14
   MNXM3 + MNXM1104679 + MNXM1446 → MNXM1 + MNXM9 + MNXM40333 + MNXM732166  (cytosol_14)
   Genes: HLV39_RS12990

29773. MNXR97408_c14
   MNXM1 + MNXM552 + MNXM811 → MNXM11 + MNXM13 + MNXM558  (cytosol_14)
   Genes: HLV39_RS01870

29774. MNXR189560_c14
   MNXM1 + H2O + MNXM1103734 → MNXM729302 + MNXM1532  (cytosol_14)
   Genes: HLV39_RS14240

29775. MNXR188147_c14
   MNXM3 + MNXM729302 + MNXM1104385 → 2 MNXM1 + MNXM11 + MNXM728294 + MNXM1101285  (cytosol_14)
   Genes: HLV39_RS08025

29776. MNXR97779_c14
   MNXM1 + MNXM738702 + MNXM959 → MNXM5 + MNXM593  (cytosol_14)
   Genes: HLV39_RS04955 or HLV39_RS05480 or HLV39_RS10140 or HLV39_RS15715

29777. MNXR102345_c14
   MNXM3 + MNXM144 + MNXM593 → MNXM1 + MNXM11 + MNXM728294 + MNXM734864  (cytosol_14)
   Genes: HLV39_RS15525

29778. MNXR153413_c14
   MNXM1 + MNXM738702 + MNXM622 → MNXM5 + MNXM730435  (cytosol_14)
   Genes: HLV39_RS12000

29779. MNXR96238_c14
   H2O + MNXM5 + MNXM457 → 2 MNXM1 + MNXM738702 + MNXM289  (cytosol_14)
   Genes: HLV39_RS13475

29780. MNXR97868_c14
   MNXM1 + MNXM738702 + MNXM728588 → MNXM5 + MNXM90185  (cytosol_14)
   Genes: HLV39_RS03150

29781. MNXR97797_c14
   MNXM5 + MNXM694 → MNXM1 + MNXM738702 + MNXM2124  (cytosol_14)

29782. MNXR192652_c14
   MNXM1 + MNXM738702 + MNXM1105936 → MNXM5 + MNXM1105762  (cytosol_14)
   Genes: HLV39_RS09490

29783. MNXR152813_c14
   MNXM1105762 + MNXM1104649 → MNXM1 + MNXM1105985 + MNXM1105937  (cytosol_14)
   Genes: HLV39_RS14045

29784. MNXR192393_c14
   MNXM1 + MNXM1106160 + MNXM1105937 → MNXM1105762 + MNXM1104633  (cytosol_14)
   Genes: HLV39_RS02510 or HLV39_RS06885 or HLV39_RS07255 or HLV39_RS07260 or HLV39_RS08525 or HLV39_RS09925 or HLV39_RS10085

29785. MNXR152824_c14_r
   MNXM1 + MNXM10 + MNXM1104633 → MNXM8 + MNXM1106160  (cytosol_14)
   Genes: HLV39_RS01255 or HLV39_RS07040

29786. MNXR190986_c14
   H2O + MNXM1106160 → MNXM1 + MNXM108 + MNXM727276  (cytosol_14)
   Genes: HLV39_RS01170 or HLV39_RS05500

29787. MNXR191008_c14
   MNXM3 + MNXM108 + MNXM727276 → MNXM11 + MNXM728294 + MNXM1106160  (cytosol_14)
   Genes: HLV39_RS02910 or HLV39_RS04510 or HLV39_RS09880 or HLV39_RS10055 or HLV39_RS13835

29788. MNXR152839_c14
   MNXM735438 + MNXM1106160 → MNXM732620 + MNXM1104633  (cytosol_14)
   Genes: HLV39_RS10115

29789. MNXR192392_c14_r
   MNXM1105762 + MNXM1104633 → MNXM1105936 + MNXM1106160  (cytosol_14)
   Genes: HLV39_RS01255 or HLV39_RS01875 or HLV39_RS07255 or HLV39_RS10125 or HLV39_RS09925 or HLV39_RS09995 or HLV39_RS10085

29790. MNXR190136_c14
   MNXM1105936 + MNXM1105985 → MNXM1105762 + MNXM1104649  (cytosol_14)
   Genes: HLV39_RS00635

29791. MNXR125514_c14
   MNXM1 + H2O + MNXM1104649 → MNXM10007  (cytosol_14)
   Genes: HLV39_RS04235 or HLV39_RS09980 or HLV39_RS10095 or HLV39_RS11610 and HLV39_RS10280

29792. MNXR124968_c14
   MNXM8 + MNXM10007 → 2 MNXM1 + MNXM10 + MNXM1104585  (cytosol_14)
   Genes: HLV39_RS12780

29793. MNXR108139_c14
   MNXM1 + MNXM10 + MNXM1370 → H2O + MNXM8 + MNXM736332  (cytosol_14)
   Genes: HLV39_RS05415

29794. MNXR95708_c14
   MNXM8 + MNXM729800 → MNXM1 + MNXM10 + MNXM736417  (cytosol_14)
   Genes: HLV39_RS09820 or HLV39_RS13935

29795. MNXR134417_c14
   MNXM1 + MNXM10 + MNXM1137652 → H2O + MNXM8 + MNXM480  (cytosol_14)
   Genes: HLV39_RS00220

29796. MNXR152943_c14
   MNXM8 + MNXM732880 → MNXM1 + MNXM10 + MNXM310  (cytosol_14)
   Genes: HLV39_RS13935

29797. MNXR95015_c14
   2 MNXM1 + MNXM10 + MNXM733010 → H2O + MNXM8 + MNXM2687  (cytosol_14)
   Genes: HLV39_RS00420 or HLV39_RS00495 or HLV39_RS06690 or HLV39_RS08530 or HLV39_RS12500 or HLV39_RS13930

29798. MNXR95015_c14_r
   H2O + MNXM8 + MNXM2687 → 2 MNXM1 + MNXM10 + MNXM733010  (cytosol_14)
   Genes: HLV39_RS00420 or HLV39_RS00495 or HLV39_RS06690 or HLV39_RS08530 or HLV39_RS12500 or HLV39_RS13930

29799. MNXR109472_c14
   MNXM10 + MNXM733378 → MNXM8 + MNXM727687  (cytosol_14)
   Genes: HLV39_RS10130 and HLV39_RS10125 or HLV39_RS09990

29800. MNXR95854_c14
   MNXM1 + MNXM1105732 + MNXM727687 → MNXM727276 + MNXM13 + MNXM726864  (cytosol_14)
   Genes: HLV39_RS07245

29801. MNXR152975_c14
   MNXM1102072 + MNXM726864 → MNXM1140 + MNXM733832  (cytosol_14)
   Genes: HLV39_RS06095

29802. MNXR152975_c14_r
   MNXM1140 + MNXM733832 → MNXM1102072 + MNXM726864  (cytosol_14)
   Genes: HLV39_RS06095

29803. MNXR190872_c14
   MNXM1102072 + MNXM761 → MNXM1 + MNXM1102167 + MNXM3509  (cytosol_14)
   Genes: HLV39_RS02635

29804. MNXR146715_c14_r
   MNXM1 + 2 MNXM1102167 + MNXM739345 → 2 MNXM1102072 + MNXM414  (cytosol_14)
   Genes: HLV39_RS03140 or HLV39_RS05785

29805. MNXR188219_c14
   MNXM1102072 + MNXM123 → MNXM1 + MNXM1102167 + MNXM738804  (cytosol_14)
   Genes: HLV39_RS12970

29806. MNXR190436_c14_r
   MNXM1 + MNXM1102167 + MNXM3166 → MNXM1102072 + MNXM2783  (cytosol_14)
   Genes: HLV39_RS11630

29807. MNXR189904_c14
   2 MNXM1102072 + MNXM414 → MNXM1 + 2 MNXM1102167 + MNXM739346  (cytosol_14)
   Genes: HLV39_RS03140 or HLV39_RS05785 or HLV39_RS15040

29808. MNXR188581_c14_r
   MNXM1 + MNXM1102167 + MNXM1707 → MNXM1102072 + MNXM1635  (cytosol_14)
   Genes: HLV39_RS11630

29809. MNXR188824_c14
   MNXM1102072 + MNXM635 → MNXM1 + MNXM1102167 + MNXM733449  (cytosol_14)
   Genes: HLV39_RS10445

29810. MNXR110921_c14_r
   MNXM1102167 + MNXM1094083 → MNXM1102072 + MNXM6792  (cytosol_14)
   Genes: HLV39_RS11630

29811. MNXR146715_c14
   2 MNXM1102072 + MNXM414 → MNXM1 + 2 MNXM1102167 + MNXM739345  (cytosol_14)
   Genes: HLV39_RS03140 or HLV39_RS05785

29812. MNXR110922_c14_r
   MNXM1 + MNXM1102167 + MNXM2152 → MNXM1102072 + MNXM414  (cytosol_14)
   Genes: HLV39_RS03140 or HLV39_RS05785

29813. MNXR190436_c14
   MNXM1102072 + MNXM2783 → MNXM1 + MNXM1102167 + MNXM3166  (cytosol_14)
   Genes: HLV39_RS11630

29814. MNXR149828_c14_r
   MNXM1102167 + MNXM739345 → MNXM1102072 + MNXM2152  (cytosol_14)
   Genes: HLV39_RS03140 or HLV39_RS05785

29815. MNXR109269_c14
   MNXM1102072 + MNXM6707 → MNXM1 + MNXM1102167 + MNXM6067  (cytosol_14)
   Genes: HLV39_RS00520

29816. MNXR108440_c14_r
   MNXM1102167 + MNXM92449 → MNXM1102072 + MNXM92324  (cytosol_14)
   Genes: HLV39_RS01810 or HLV39_RS08945 or HLV39_RS08305

29817. MNXR188581_c14
   MNXM1102072 + MNXM1635 → MNXM1 + MNXM1102167 + MNXM1707  (cytosol_14)
   Genes: HLV39_RS11630

29818. MNXR149256_c14_r
   MNXM1 + MNXM1102167 + MNXM232 → MNXM1102072 + MNXM1104278  (cytosol_14)
   Genes: HLV39_RS11630

29819. MNXR188982_c14
   MNXM1102072 + MNXM1903 → MNXM1 + MNXM1102167 + MNXM90440  (cytosol_14)
   Genes: HLV39_RS00520

29820. MNXR107349_c14_r
   MNXM1102167 + MNXM731831 → MNXM1102072 + MNXM738004  (cytosol_14)
   Genes: HLV39_RS11630

29821. MNXR153385_c14
   MNXM1102072 + MNXM35431 → MNXM1 + MNXM1102167 + MNXM1106873  (cytosol_14)
   Genes: HLV39_RS00520

29822. MNXR151932_c14_r
   MNXM1 + MNXM1102167 + MNXM736938 → MNXM1102072 + MNXM739370  (cytosol_14)
   Genes: HLV39_RS11630

29823. MNXR110921_c14
   MNXM1102072 + MNXM6792 → MNXM1102167 + MNXM1094083  (cytosol_14)
   Genes: HLV39_RS11630

29824. MNXR151934_c14_r
   MNXM1 + MNXM1102167 + MNXM737011 → MNXM1102072 + MNXM739465  (cytosol_14)
   Genes: HLV39_RS11630

29825. MNXR110922_c14
   MNXM1102072 + MNXM414 → MNXM1 + MNXM1102167 + MNXM2152  (cytosol_14)
   Genes: HLV39_RS03140 or HLV39_RS05785

29826. MNXR173586_c14_r
   MNXM1 + MNXM1102167 + MNXM723089 → MNXM1102072 + MNXM736932  (cytosol_14)
   Genes: HLV39_RS11630

29827. MNXR149828_c14
   MNXM1102072 + MNXM2152 → MNXM1102167 + MNXM739345  (cytosol_14)
   Genes: HLV39_RS03140 or HLV39_RS05785

29828. MNXR144570_c14
   2 MNXM1102072 + MNXM1020 + MNXM1107418 + 2 MNXM169 → 2 MNXM1103313 + 2 MNXM738804 + MNXM304 + 2 MNXM178  (cytosol_14)
   Genes: HLV39_RS07240

29829. MNXR122271_c14_r
   MNXM1 + MNXM1103313 + MNXM738804 + MNXM1100966 + MNXM8975 → MNXM1103553 + MNXM1102072 + MNXM36  (cytosol_14)
   Genes: HLV39_RS06015

29830. MNXR108154_c14
   MNXM1102072 + MNXM92585 → MNXM1 + MNXM1102167 + MNXM93814  (cytosol_14)
   Genes: HLV39_RS08975

29831. MNXR191053_c14
   3 MNXM1 + 2 MNXM738702 + MNXM402 + MNXM1106093 → H2O + 2 MNXM5 + MNXM314 + MNXM727276 + MNXM13  (cytosol_14)
   Genes: HLV39_RS12635

29832. MNXR191004_c14
   MNXM3 + MNXM314 + MNXM727276 → MNXM11 + MNXM728294 + MNXM1104283  (cytosol_14)
   Genes: HLV39_RS02910 or HLV39_RS09880 or HLV39_RS10055

29833. MNXR190984_c14
   H2O + MNXM1104283 → MNXM1 + MNXM314 + MNXM727276  (cytosol_14)
   Genes: HLV39_RS01170 or HLV39_RS05500

29834. MNXR191057_c14
   3 MNXM1 + 2 MNXM738702 + MNXM314 + MNXM1106093 → H2O + 2 MNXM5 + MNXM108 + MNXM727276 + MNXM13  (cytosol_14)
   Genes: HLV39_RS12635

29835. MNXR153509_c14
   7 H2O + MNXM3 + MNXM108 + 8 MNXM727276 + 7 MNXM8 + 7 MNXM1105936 → 7 MNXM1 + MNXM11 + MNXM728294 + 8 MNXM1104266 + 7 MNXM10 + 7 MNXM1105762  (cytosol_14)
   Genes: HLV39_RS12780

29836. MNXR109547_c14
   2 MNXM1 + MNXM10 + MNXM114185 → MNXM8 + MNXM722  (cytosol_14)
   Genes: HLV39_RS14850

29837. MNXR95732_c14
   H2O + MNXM8 + MNXM736417 → 2 MNXM1 + MNXM10 + MNXM39  (cytosol_14)
   Genes: HLV39_RS05430 or HLV39_RS13930 or HLV39_RS13935

29838. MNXR100555_c14
   MNXM1 + MNXM1105939 + MNXM10 → MNXM8 + MNXM1104364  (cytosol_14)
   Genes: HLV39_RS04235 or HLV39_RS09980 or HLV39_RS10095 or HLV39_RS11610 and HLV39_RS10290

29839. MNXR100554_c14
   MNXM1104364 → MNXM1105939 + MNXM1108018  (cytosol_14)
   Genes: HLV39_RS14050

29840. MNXR100555_c14_r
   MNXM1105939 + MNXM10 → 4 MNXM1 + MNXM8 + MNXM1104364  (cytosol_14)
   Genes: HLV39_RS11610 and HLV39_RS10095 and HLV39_RS04235 and HLV39_RS09980

29841. MNXR97357_c14_r
   MNXM1104364 → H2O + MNXM739676  (cytosol_14)
   Genes: HLV39_RS10280 or HLV39_RS14050

29842. MNXR97357_c14
   H2O + MNXM739676 → MNXM1104364  (cytosol_14)
   Genes: HLV39_RS10280 or HLV39_RS14050

29843. MNXR152451_c14_r
   MNXM1 + MNXM1104364 → H2O + MNXM1108440  (cytosol_14)
   Genes: HLV39_RS04235 or HLV39_RS09980 or HLV39_RS10095 or HLV39_RS11610 and HLV39_RS10280

29844. MNXR152451_c14
   H2O + MNXM1108440 → MNXM1 + MNXM1104364  (cytosol_14)
   Genes: HLV39_RS04235 or HLV39_RS09980 or HLV39_RS10095 or HLV39_RS11610 and HLV39_RS10280

29845. MNXR191061_c14
   3 MNXM1 + 2 MNXM738702 + MNXM108 + MNXM1106093 → H2O + 2 MNXM5 + MNXM236 + MNXM727276 + MNXM13  (cytosol_14)
   Genes: HLV39_RS12635

29846. MNXR190231_c14
   MNXM3 + MNXM236 + MNXM727276 → MNXM11 + MNXM728294 + MNXM1104352  (cytosol_14)
   Genes: HLV39_RS02910 or HLV39_RS04510

29847. MNXR152841_c14
   MNXM1 + MNXM735438 + MNXM1104352 → MNXM732620 + MNXM1104783  (cytosol_14)
   Genes: HLV39_RS10115

29848. MNXR152825_c14_r
   MNXM1105762 + MNXM1104783 → MNXM1105936 + MNXM1104352  (cytosol_14)
   Genes: HLV39_RS01255 or HLV39_RS01875 or HLV39_RS07255 or HLV39_RS10125 or HLV39_RS09925 or HLV39_RS09995 or HLV39_RS10085

29849. MNXR127022_c14
   MNXM1104352 + MNXM66 → MNXM727276 + MNXM734212  (cytosol_14)
   Genes: HLV39_RS13810

29850. MNXR190103_c14
   MNXM727276 + MNXM1104695 → MNXM1104266 + MNXM1092836  (cytosol_14)
   Genes: HLV39_RS04230

29851. MNXR190980_c14
   H2O + MNXM1092836 → MNXM1 + MNXM727276 + MNXM1043  (cytosol_14)
   Genes: HLV39_RS01170

29852. MNXR190996_c14
   MNXM3 + MNXM727276 + MNXM1043 → MNXM1 + MNXM11 + MNXM728294 + MNXM1092836  (cytosol_14)
   Genes: HLV39_RS04510

29853. MNXR192175_c14
   MNXM1 + MNXM1092836 + MNXM1105937 → MNXM1104631 + MNXM1105762  (cytosol_14)
   Genes: HLV39_RS02510 or HLV39_RS06885 or HLV39_RS07255 or HLV39_RS07260 or HLV39_RS08525 or HLV39_RS09925 or HLV39_RS10085

29854. MNXR192174_c14_r
   MNXM1104631 + MNXM1105762 → MNXM1105936 + MNXM1092836  (cytosol_14)
   Genes: HLV39_RS01255 or HLV39_RS01875 or HLV39_RS07260 or HLV39_RS10125 or HLV39_RS09955 or HLV39_RS09925 or HLV39_RS09995 or HLV39_RS10085

29855. MNXR151473_c14
   MNXM735438 + MNXM1092836 → MNXM1104631 + MNXM732620  (cytosol_14)
   Genes: HLV39_RS10115

29856. MNXR153436_c14_r
   H2O + MNXM1104631 → MNXM1104681  (cytosol_14)
   Genes: HLV39_RS04235 or HLV39_RS03725 or HLV39_RS14050

29857. MNXR153436_c14
   MNXM1104681 → H2O + MNXM1104631  (cytosol_14)
   Genes: HLV39_RS04235 or HLV39_RS03725 or HLV39_RS14050

29858. MNXR162536_c14_r
   H2O + MNXM1104631 → MNXM4928  (cytosol_14)
   Genes: HLV39_RS09945

29859. MNXR162536_c14
   MNXM4928 → H2O + MNXM1104631  (cytosol_14)
   Genes: HLV39_RS09945

29860. MNXR192175_c14_r
   MNXM1104631 + MNXM1105762 → MNXM1 + MNXM1092836 + MNXM1105937  (cytosol_14)
   Genes: HLV39_RS02510 or HLV39_RS06885 or HLV39_RS07255 or HLV39_RS07260 or HLV39_RS08525 or HLV39_RS09925 or HLV39_RS10085

29861. MNXR192086_c14
   MNXM1 + MNXM341 + MNXM1105937 → MNXM1105762 + MNXM582  (cytosol_14)
   Genes: HLV39_RS06465 or HLV39_RS08965

29862. MNXR152832_c14
   MNXM1105762 + MNXM1104781 → MNXM1 + MNXM1104531 + MNXM1105937  (cytosol_14)
   Genes: HLV39_RS14045

29863. MNXR190547_c14
   MNXM735438 + 2 MNXM1104531 → 2 H2O + 2 MNXM1104781  (cytosol_14)
   Genes: HLV39_RS07040

29864. MNXR189351_c14
   H2O + MNXM1104781 → MNXM1105906  (cytosol_14)
   Genes: HLV39_RS01390 or HLV39_RS07035 or HLV39_RS10285 or HLV39_RS12110 or HLV39_RS14050

29865. MNXR190062_c14
   H2O + MNXM1105906 → MNXM1 + MNXM727276 + MNXM1105921  (cytosol_14)
   Genes: HLV39_RS01390

29866. MNXR100553_c14
   MNXM1105921 + MNXM8 → MNXM1 + MNXM10 + MNXM1105058  (cytosol_14)

29867. MNXR110813_c14
   MNXM1 + MNXM10 + MNXM5666 → H2O + MNXM8 + MNXM3152  (cytosol_14)
   Genes: HLV39_RS02575 or HLV39_RS10545

29868. MNXR110814_c14
   MNXM1104890 + MNXM3152 → MNXM1102128 + MNXM13157  (cytosol_14)
   Genes: HLV39_RS14470

29869. MNXR188497_c14
   H2O + MNXM1102128 → MNXM1 + MNXM9 + MNXM1104823  (cytosol_14)
   Genes: HLV39_RS05585

29870. MNXR188974_c14
   MNXM3 + MNXM1104823 → MNXM40333 + MNXM1102128  (cytosol_14)
   Genes: HLV39_RS04745 or HLV39_RS12020

29871. MNXR188501_c14
   MNXM3 + MNXM1102128 → MNXM40333 + MNXM1101474  (cytosol_14)
   Genes: HLV39_RS04345 or HLV39_RS13795

29872. MNXR152165_c14
   MNXM1 + MNXM1101474 + MNXM1106065 → MNXM11 + MNXM1104702  (cytosol_14)
   Genes: HLV39_RS07835

29873. MNXR152254_c14
   MNXM1104702 → MNXM1104754  (cytosol_14)
   Genes: HLV39_RS04275 or HLV39_RS02850 or HLV39_RS07990

29874. MNXR125647_c14
   MNXM1104754 + MNXM733032 → MNXM1104823 + MNXM733171  (cytosol_14)

29875. MNXR125647_c14_r
   MNXM1104823 + MNXM733171 → MNXM1104754 + MNXM733032  (cytosol_14)

29876. MNXR152254_c14_r
   MNXM1104754 → MNXM1104702  (cytosol_14)
   Genes: HLV39_RS04275 or HLV39_RS02850 or HLV39_RS07990

29877. MNXR152122_c14
   H2O + 2 MNXM8 + MNXM1104702 → 3 MNXM1 + 2 MNXM10 + MNXM1104890  (cytosol_14)
   Genes: HLV39_RS09765

29878. MNXR145716_c14
   MNXM1 + MNXM10 + MNXM1102150 → MNXM8 + MNXM1104393  (cytosol_14)
   Genes: HLV39_RS06125

29879. MNXR145582_c14
   MNXM123 + MNXM1104393 → MNXM1103936 + MNXM738804  (cytosol_14)
   Genes: HLV39_RS03235

29880. MNXR144502_c14
   MNXM3 + MNXM741173 + MNXM1103936 → MNXM1 + MNXM9 + MNXM40333 + MNXM1103840  (cytosol_14)
   Genes: HLV39_RS03095

29881. MNXR99417_c14
   2 MNXM1 + MNXM738702 + MNXM726234 + MNXM731937 → H2O + MNXM5 + MNXM740692 + MNXM13 + MNXM162426  (cytosol_14)
   Genes: HLV39_RS06390 or (HLV39_RS06390 and HLV39_RS08520)

29882. MNXR95560_c14
   MNXM162426 + MNXM91053 → MNXM740692 + MNXM90512  (cytosol_14)
   Genes: HLV39_RS02855

29883. MNXR95148_c14
   MNXM740692 + MNXM3 + MNXM750 → MNXM11 + MNXM728294 + MNXM90185  (cytosol_14)
   Genes: HLV39_RS08600

29884. MNXR95450_c14
   MNXM3 + MNXM728294 → 2 MNXM40333  (cytosol_14)
   Genes: HLV39_RS13795

29885. MNXR103371_c14
   MNXM1 + MNXM40333 + MNXM73 → MNXM3 + MNXM23  (cytosol_14)
   Genes: HLV39_RS08380 or HLV39_RS08595

29886. MNXR188625_c14
   MNXM727276 + MNXM8 + MNXM23 → MNXM1104266 + MNXM10 + MNXM13  (cytosol_14)
   Genes: HLV39_RS00060 or HLV39_RS03810 or (HLV39_RS00060 and HLV39_RS00065) or (HLV39_RS00060 and HLV39_RS00065 and HLV39_RS04175)

29887. MNXR101448_c14
   MNXM1 + MNXM10 + MNXM1168 → H2O + MNXM8 + MNXM606  (cytosol_14)
   Genes: HLV39_RS04325

29888. MNXR100810_c14
   MNXM1 + MNXM738702 + MNXM606 → H2O + MNXM5 + MNXM83  (cytosol_14)
   Genes: HLV39_RS04740 or HLV39_RS14140

29889. MNXR97814_c14
   MNXM5 + MNXM506 → MNXM1 + MNXM738702 + MNXM158  (cytosol_14)

29890. MNXR97814_c14_r
   MNXM1 + MNXM738702 + MNXM158 → MNXM5 + MNXM506  (cytosol_14)

29891. MNXR97432_c14
   H2O + MNXM506 → MNXM1 + MNXM802  (cytosol_14)

29892. MNXR99561_c14
   4 MNXM1 + MNXM735438 + 4 MNXM726711 → 2 H2O + 4 MNXM726712  (cytosol_14)
   Genes: HLV39_RS00810

29893. MNXR157435_c14
   2 MNXM1107753 + MNXM726712 → MNXM1107801  (cytosol_14)
   Genes: none (spontaneous)

29894. MNXR157435_c14_r
   MNXM1107801 → 2 MNXM1107753 + MNXM726712  (cytosol_14)
   Genes: none (spontaneous)

29895. MNXR162785_c14
   3 MNXM1 + 2 MNXM3 + MNXM741175 + 2 MNXM1107753 → 2 MNXM11 + 2 MNXM728294 + MNXM1105063  (cytosol_14)

29896. MNXR190676_c14
   H2O + MNXM728294 → MNXM168 + MNXM1104056  (cytosol_14)
   Genes: HLV39_RS13450

29897. MNXR189826_c14
   MNXM3 + MNXM1104056 → MNXM1 + MNXM728294 + MNXM1104453  (cytosol_14)
   Genes: HLV39_RS13375

29898. MNXR145269_c14
   MNXM1104453 + MNXM732487 → MNXM11 + MNXM1101868  (cytosol_14)
   Genes: HLV39_RS01175

29899. MNXR188253_c14
   H2O + MNXM8 + MNXM1101868 → MNXM1 + MNXM10 + MNXM1104385  (cytosol_14)
   Genes: HLV39_RS08030

29900. MNXR148726_c14
   MNXM1 + MNXM10 + MNXM728706 → MNXM8 + MNXM728734  (cytosol_14)
   Genes: HLV39_RS00110 or HLV39_RS02910 or HLV39_RS06845 or HLV39_RS08535 or HLV39_RS09830 or HLV39_RS09880 or HLV39_RS10055 or HLV39_RS10060 or HLV39_RS10155 or HLV39_RS10170 or HLV39_RS10190 or HLV39_RS10345 or HLV39_RS10255 or HLV39_RS12705 or HLV39_RS12825 or HLV39_RS03150

29901. MNXR149053_c14
   MNXM1 + MNXM728734 + MNXM731940 → MNXM13 + MNXM728607 + MNXM740696  (cytosol_14)
   Genes: HLV39_RS00110 or HLV39_RS02910 or HLV39_RS06845 or HLV39_RS08535 or HLV39_RS09830 or HLV39_RS09880 or HLV39_RS10055 or HLV39_RS10060 or HLV39_RS10155 or HLV39_RS10170 or HLV39_RS10190 or HLV39_RS10345 or HLV39_RS10255 or HLV39_RS12705 or HLV39_RS12825 or HLV39_RS03505 or HLV39_RS05725 or HLV39_RS08595

29902. MNXR152676_c14_r
   MNXM1 + MNXM738702 + MNXM728607 → MNXM5 + MNXM733050  (cytosol_14)
   Genes: HLV39_RS00110 or HLV39_RS02910 or HLV39_RS06845 or HLV39_RS08535 or HLV39_RS09830 or HLV39_RS09880 or HLV39_RS10055 or HLV39_RS10060 or HLV39_RS10155 or HLV39_RS10170 or HLV39_RS10190 or HLV39_RS10345 or HLV39_RS10255 or HLV39_RS12705 or HLV39_RS12825 or HLV39_RS08605

29903. MNXR100086_c14
   H2O + MNXM5 + MNXM741173 → MNXM1 + MNXM738702 + MNXM20 + MNXM729302  (cytosol_14)
   Genes: HLV39_RS10585

29904. MNXR192654_c14
   MNXM1 + MNXM738702 + MNXM1105927 → MNXM5 + MNXM1107623  (cytosol_14)
   Genes: HLV39_RS00350 or HLV39_RS03580 or HLV39_RS09490

29905. MNXR191201_c14
   MNXM234 + MNXM1107623 + MNXM1102150 → MNXM1 + MNXM1103936 + MNXM257 + MNXM1105928  (cytosol_14)
   Genes: HLV39_RS13110